AGORA 1.03 Lactobacillus casei casei BL23: Urea cycle
Organism: Lactobacillus casei casei BL23
3 reactions and 3 genes.

1. Acetylornithine deacetylase, reversible (ACODAr)
   N(2)-acetyl-L-ornithine + H2O <=> acetate + Ornithine  (cytosol)
   Genes: 543734.4.peg.1307 or 543734.4.peg.1913

2. Ornithine Decarboxylase (ORNDC), EC 4.1.1.17
   H+ + Ornithine => CO2 + Putrescine  (cytosol)
   Genes: 543734.4.peg.1777

3. L-Glutamate 5-Semialdehyde Dehydratase (Spontaneous) (G5SADs)
   L-Glutamate 5-semialdehyde => 1-Pyrroline-5-carboxylate + H2O + H+  (cytosol)